Organism: Mus musculus
Category: Metabolic
Propagated by homology from PW037037

Description:
A triglyceride (TG, triacylglycerol, TAG, or triacylglyceride) is an ester derived from glycerol and three fatty acids. Triglycerides are the main constituents of body fat in humans and other animals, as well as vegetable fat. They are also present in the blood to enable the bidirectional transference of adipose fat and blood glucose from the liver, and are a major component of human skin oils (Wikipedia). De novo biosynthesis of triglycerides is also known as the phosphatidic acid pathway, and it is mainly associated with the liver and adipose tissue. All membrane-localized enzymes are coloured dark green in the image. First, dihydroxyacetone phosphate (or glycerone phosphate) from glycolysis is used by the cytosolic enzyme glycerol-3-phosphate dehydrogenase [NAD(+)] to synthesize sn-glycerol 3-phosphate. Second, the mitochondrial outer membrane enzyme glycerol-3-phosphate acyltransferase esterifies an acyl-group to the sn-1 position of sn-glycerol 3-phosphate to form 1-acyl-sn-glycerol 3-phosphate (lysophosphatidic acid or LPA). The next three steps are localized to the endoplasmic reticulum membrane. The enzyme 1-acyl-sn-glycerol-3-phosphate acyltransferase converts LPA into phosphatidic acid (1,2-diacyl-sn-glycerol 3-phosphate) by esterifying an acyl-group to the sn-2 position of the glycerol backbone. Next, magnesium-dependent phosphatidate phosphatase catalyzes the conversion of phosphatidic acid into diacylglycerol. Last, the enzyme diacylglycerol O-acyltransferase synthesizes triacylglycerol from diacylglycerol and a fatty acyl-CoA.

Proteins:
Diacylglycerol O-acyltransferase 1 (Dgat1, Q9Z2A7); Glycerol-3-phosphate acyltransferase 1, mitochondrial (Gpam, Q61586); Phosphatidate phosphatase LPIN1 (Lpin1, Q91ZP3); 1-acyl-sn-glycerol-3-phosphate acyltransferase beta (Agpat2, Q8K3K7); Glycerol-3-phosphate dehydrogenase [NAD(+)], cytoplasmic (Gpd1, P13707)

Metabolites:
Coenzyme A; DG(22:0/17:0/0:0); Dihydroxyacetone phosphate; Docosanoyl-CoA; Glycerol 3-phosphate; Heptadecanoyl-CoA; Hydrogen Ion; Isononadecanoyl-CoA; LPA(22:0/0:0); NAD; NADH; PA(22:0/17:0); Phosphate; TG(22:0/17:0/i-19:0); Water

Reactions:
1. NADH + Dihydroxyacetone phosphate + Hydrogen Ion => NAD + Glycerol 3-phosphate; enzyme: Glycerol-3-phosphate dehydrogenase [NAD(+)], cytoplasmic (Gpd1)
2. Docosanoyl-CoA + Glycerol 3-phosphate => Coenzyme A + LPA(22:0/0:0); enzyme: Glycerol-3-phosphate acyltransferase 1, mitochondrial (Gpam)
3. Transport: LPA(22:0/0:0) [Mitochondrial Outer Membrane] => LPA(22:0/0:0) [Endoplasmic Reticulum Membrane]
4. Heptadecanoyl-CoA + LPA(22:0/0:0) => Coenzyme A + PA(22:0/17:0); enzyme: 1-acyl-sn-glycerol-3-phosphate acyltransferase beta (Agpat2)
5. Water + PA(22:0/17:0) => Phosphate + DG(22:0/17:0/0:0); enzyme: Phosphatidate phosphatase LPIN1 (Lpin1)
6. Isononadecanoyl-CoA + DG(22:0/17:0/0:0) => Coenzyme A + TG(22:0/17:0/i-19:0); enzyme: Diacylglycerol O-acyltransferase 1 (Dgat1)

Linked pathways:
Glycolysis via Dihydroxyacetone phosphate

References:
PMID 8944226

Pathway: De Novo Triacylglycerol Biosynthesis TG(22:0/17:0/i-19:0) (SMP0102545, PW103585)